Glycolysis / Gluconeogenesis in Chlamydia trachomatis serovar G (strain G/9301)
Subsystem of Path2Models BMID000000142752, a genome-scale metabolic model of Chlamydia trachomatis serovar G (strain G/9301). It holds 27 reactions and 32 genes.
The model assigns no subsystems; reactions are grouped by the KEGG pathway of their KEGG reaction, so a group may be only a fragment of its pathway. Arrows are two-way because the pipeline did not curate directions.

1. D-fructose-1,6-bisphosphate D-glyceraldehyde-3-phosphate-lyase (glycerone-phosphate-forming) (MNXR2184_i), EC 4.1.2.13
   D-fructofuranose 1,6-bisphosphate(4-) <=> D-glyceraldehyde 3-phosphate + glycerone phosphate  (intracellular)
   Genes: CTG9301_01105 or MetaCyc_GJU4_226_MONOMER
   KEGG R01068, R01070

2. D-glyceraldehyde-3-phosphate:NAD+ oxidoreductase (phosphorylating) (MNXR2549_i), EC 1.2.1.12, 1.2.1.13, 1.2.1.59
   H(+) + NADH(2-) + 3-phosphonato-D-glyceroyl phosphate(4-) <=> D-glyceraldehyde 3-phosphate + NAD(+) + phosphate  (intracellular)
   Genes: CTG9301_02665
   KEGG R01061

3. D-glyceraldehyde-3-phosphate aldose-ketose-isomerase (MNXR5115_i), EC 5.3.1.1
   glycerone phosphate <=> D-glyceraldehyde 3-phosphate  (intracellular)
   Genes: CTG9301_01680 or MetaCyc_GJU4_346_MONOMER
   KEGG R01015

4. D-glyceraldehyde-3-phosphate:NADP+ oxidoreductase (phosphorylating) (MNXR2550_i), EC 1.2.1.13, 1.2.1.59
   H(+) + 3-phosphonato-D-glyceroyl phosphate(4-) + NADPH <=> NADP(+) + D-glyceraldehyde 3-phosphate + phosphate  (intracellular)
   Genes: CTG9301_02665 or MetaCyc_GJU4_536_MONOMER
   KEGG R01063

5. D-glyceraldehyde 3-phosphate:NADP+ oxidoreductase (MNXR6972_i), EC 1.2.1.9
   H2O + NADP(+) + D-glyceraldehyde 3-phosphate <=> 2 H(+) + 3-phospho-D-glycerate + NADPH  (intracellular)
   Genes: MetaCyc_GJU4_536_MONOMER
   KEGG R01058

6. 2-Phospho-D-glycerate 2,3-phosphomutase (MNXR4195_i), EC 5.4.2.1, 5.4.2.4
   3-phospho-D-glycerate <=> 2-phospho-D-glycerate  (intracellular)
   Genes: CTG9301_03830 or MetaCyc_GJU4_763_MONOMER
   KEGG R01518

7. 2-phospho-D-glycerate hydro-lyase (phosphoenolpyruvate-forming) (MNXR1898_i), EC 4.2.1.11
   H2O + phosphoenolpyruvate <=> 2-phospho-D-glycerate  (intracellular)
   Genes: CTG9301_03095 or MetaCyc_GJU4_618_MONOMER
   KEGG R00658

8. ATP:3-phospho-D-glycerate 1-phosphotransferase (MNXR4189_i), EC 2.7.2.3
   3-phosphonato-D-glyceroyl phosphate(4-) + ADP <=> 3-phospho-D-glycerate + ATP  (intracellular)
   Genes: CTG9301_03680 or MetaCyc_GJU4_733_MONOMER
   KEGG R01512

9. enzyme N6-(dihydrolipoyl)lysine:NAD+ oxidoreductase (MNXR60456_i), EC 1.8.1.4
   H(+) + NADH(2-) + Enzyme N6-(lipoyl)lysine <=> dihydrolipoylprotein + NAD(+)  (intracellular)
   Genes: CTG9301_02935 or CTG9301_00285 or CTG9301_00290 or CTG9301_02070 or CTG9301_01750 or CTG9301_01260 or CTG9301_01265 or CTG9301_01270
   KEGG R07618

10. acetyl-CoA:enzyme N6-(dihydrolipoyl)lysine S-acetyltransferase (MNXR15075_i), EC 2.3.1.12
   dihydrolipoylprotein + acetyl-CoA(4-) <=> CoA + [Dihydrolipoyllysine-residue acetyltransferase] S-acetyldihydrolipoyllysine  (intracellular)
   Genes: CTG9301_01270 or CTG9301_01260 or CTG9301_01265 or CTG9301_02935
   KEGG R02569

11. R03270 (MNXR59470_i), EC 1.2.4.1
   H(+) + [Dihydrolipoyllysine-residue acetyltransferase] S-acetyldihydrolipoyllysine + Thiamine diphosphate <=> 2-Hydroxyethyl-ThPP + Enzyme N6-(lipoyl)lysine  (intracellular)
   Genes: CTG9301_01260 or CTG9301_01265 or CTG9301_01270 or CTG9301_02935
   KEGG R03270

12. pyruvate:thiamin diphosphate acetaldehydetransferase (decarboxylating) (MNXR59103_i), EC 1.2.4.1, 2.2.1.6, 4.1.1.1
   H(+) + H(+) + pyruvate + Thiamine diphosphate <=> CO(2) + 2-Hydroxyethyl-ThPP  (intracellular)
   Genes: CTG9301_01260 or CTG9301_01265 or CTG9301_01270 or CTG9301_02935 or MetaCyc_GJU4_259_MONOMER or MetaCyc_GJU4_260_MONOMER or MetaCyc_GJU4_261_MONOMER
   KEGG R00014

13. GTP:oxaloacetate carboxy-lyase (adding GTP;phosphoenolpyruvate-forming) (MNXR55831_i), EC 4.1.1.32
   H(+) + oxaloacetate + GTP <=> CO(2) + GDP(2-) + phosphoenolpyruvate  (intracellular)
   Genes: CTG9301_03770 or MetaCyc_GJU4_751_MONOMER
   KEGG R00431

14. ITP:oxaloacetate carboxy-lyase (adding ITP; phosphoenolpyruvate-forming) (MNXR57656_i), EC 4.1.1.32, 4.1.1.49
   H(+) + CO(2) + phosphoenolpyruvate + IDP <=> ITP(3-) + oxaloacetate  (intracellular)
   Genes: CTG9301_03770
   KEGG R00726

15. ATP:oxaloacetate carboxy-lyase (transphosphorylating;phosphoenolpyruvate-forming) (MNXR4383_i), EC 4.1.1.49
   CO(2) + ADP + phosphoenolpyruvate <=> ATP + oxaloacetate  (intracellular)
   Genes: CTG9301_03770 or MetaCyc_GJU4_751_MONOMER
   KEGG R00341

16. pyruvate:ferredoxin 2-oxidoreductase (CoA-acetylating) (MNXR56605_i), EC 1.2.7.-, 1.2.7.1
   H(+) + CO(2) + reduced ferredoxin + acetyl-CoA(4-) <=> CoA + oxidized ferredoxin + pyruvate  (intracellular)
   Genes: CTG9301_01260 or CTG9301_01265 or CTG9301_01270 or CTG9301_02935
   KEGG R01196

17. ATP:pyruvate 2-O-phosphotransferase (MNXR4545_i), EC 2.7.1.40
   pyruvate + ATP <=> H(+) + ADP + phosphoenolpyruvate  (intracellular)
   Genes: CTG9301_01705 or CTG9301_02640 or MetaCyc_GJU4_351_MONOMER
   KEGG R00200

18. (S)-Lactate:NAD+ oxidoreductase (MNXR3215_i), EC 1.1.1.27
   H(+) + NADH(2-) + pyruvate <=> (S)-lactate + NAD(+)  (intracellular)
   KEGG R00703

19. ATP:D-fructose-6-phosphate 1-phosphotransferase (MNXR39694_i), EC 2.7.1.11
   H(+) + D-fructofuranose 1,6-bisphosphate(4-) + ADP <=> ATP + beta-D-fructofuranose 6-phosphate(2-)  (intracellular)
   Genes: CTG9301_01055
   KEGG R00756, R04779

20. alpha-D-Glucose 6-phosphate ketol-isomerase (MNXR35757_i), EC 5.3.1.9
   beta-D-fructofuranose 6-phosphate(2-) <=> alpha-D-glucose 6-phosphate(2-)  (intracellular)
   Genes: CTG9301_01955 or MetaCyc_GJU4_399_MONOMER
   KEGG R02740

21. alpha-D-Glucose 6-phosphate ketol-isomerase (MNXR6501_i), EC 5.1.3.15, 5.3.1.9
   alpha-D-glucose 6-phosphate(2-) <=> beta-D-glucose 6-phosphate(2-)  (intracellular)
   Genes: CTG9301_01955
   KEGG R02739

22. D-glucose-6-phosphate aldose-ketose-isomerase (MNXR31472_i), EC 5.3.1.9
   beta-D-fructofuranose 6-phosphate(2-) <=> beta-D-glucose 6-phosphate(2-)  (intracellular)
   Genes: CTG9301_01955 or MetaCyc_GJU4_399_MONOMER
   KEGG R00771, R03321

23. ATP:beta-D-glucose 6-phosphotransferase (MNXR5673_i), EC 2.7.1.1, 2.7.1.2
   H(+) + beta-D-glucose 6-phosphate(2-) + ADP <=> beta-D-glucose + ATP  (intracellular)
   KEGG R01600

24. D-glucose 1-epimerase (MNXR6549_i), EC 5.1.3.3
   beta-D-glucose <=> alpha-D-glucose  (intracellular)
   KEGG R01602

25. alpha-D-Glucose 1-phosphate 1,6-phosphomutase (MNXR34277_i), EC 5.4.2.10, 5.4.2.2, 5.4.2.5, 5.4.2.6, 5.4.2.8
   alpha-D-glucose 6-phosphate(2-) <=> alpha-D-glucose 1-phosphate(2-)  (intracellular)
   Genes: MetaCyc_GJU4_309_MONOMER
   KEGG R00959

26. D-Fructose-1,6-bisphosphate 1-phosphohydrolase (MNXR39683_i), EC 3.1.3.11
   H2O + D-fructofuranose 1,6-bisphosphate(4-) <=> beta-D-fructofuranose 6-phosphate(2-) + phosphate  (intracellular)
   Genes: CTG9301_01055
   KEGG R00762, R04780

27. ADP:D-fructose-6-phosphate 1-phosphotransferase (MNXR39702_i), EC 2.7.1.146
   H(+) + AMP + D-fructofuranose 1,6-bisphosphate(4-) <=> ADP + beta-D-fructofuranose 6-phosphate(2-)  (intracellular)
   Genes: CTG9301_01055
   KEGG R05805, R09084